One subsystem of Path2Models BMID000000141405, a genome-scale metabolic model of Acinetobacter baumannii (strain AYE): 8 reactions and 19 genes.
The model assigns no subsystems; reactions are grouped by the KEGG pathway of their KEGG reaction, so a group may be only a fragment of its pathway. Arrows are two-way because the pipeline did not curate directions.

- H2O + trans-3-Chloroallyl aldehyde <-> 2 H(+) + 3-chloroacrylate in the intracellular. R05237 (EC 1.2.1.3), encoded by ABAYE1460 or ABAYE2333.
- H2O + cis-3-Chloroallyl aldehyde <-> 2 H(+) + cis-3-Chloroacrylic acid in the intracellular. R05238 (EC 1.2.1.3), encoded by ABAYE1460 or ABAYE2333.
- H(+) + NADH(2-) + acetyl-CoA(4-) <-> CoA + oxirane + NAD(+) in the intracellular. R05351 (EC 1.1.1.-), encoded by ABAYE0109 or ABAYE1356 or ABAYE2589 or ABAYE2607 or ABAYE2613 or ABAYE2618 or ABAYE2845 or ABAYE3187 or ABAYE3378.
- H(+) + NADH(2-) + trans-3-Chloroallyl aldehyde <-> 3-chloroprop-2-en-1-ol + NAD(+) in the intracellular. trans-3-Chloro-2-propene-1-ol:NAD+ oxidoreductase (EC 1.1.1.1), encoded by ABAYE0763 or ABAYE1463 or ABAYE1522 or ABAYE1861 or p2ABAYE0004 or p3ABAYE0024.
- H(+) + NADH(2-) + cis-3-Chloroallyl aldehyde <-> cis-3-chloroprop-2-en-1-ol + NAD(+) in the intracellular. cis-3-chloro-2-propene-1-ol:NAD+ oxidoreductase (EC 1.1.1.1), encoded by ABAYE0763 or ABAYE1463 or ABAYE1522 or ABAYE1861 or p2ABAYE0004 or p3ABAYE0024.
- 2 H(+) + NADH(2-) + chloroacetate <-> chloroacetaldehyde + H2O + NAD(+) in the intracellular. Chloroacetaldehyde:NAD+ oxidoreductase (EC 1.2.1.-, 1.2.1.3), encoded by ABAYE1460 or ABAYE2333.
- 4 H(+) + 3 Cl(-) + glyoxylate + NAD(+) <-> H(+) + NADH(2-) + trichloroethene + H2O + dioxygen in the intracellular. toluene dioxygenase (EC 1.14.12.11), encoded by ABAYE2843 or ABAYE2848.
- 5 H(+) + 2 formate + 3 Cl(-) + NAD(+) <-> H(+) + NADH(2-) + trichloroethene + 2 H2O + dioxygen in the intracellular. toluene dioxygenase (EC 1.14.12.11), encoded by ABAYE2843 or ABAYE2848.

Genes: ABAYE0109, ABAYE1356, ABAYE2589, ABAYE2607, ABAYE2613, ABAYE2618, ABAYE2845, ABAYE3187, ABAYE3378, ABAYE0763, ABAYE1463, ABAYE1522, ABAYE1861, p2ABAYE0004, p3ABAYE0024, ABAYE1460, ABAYE2333, ABAYE2843, ABAYE2848

Subsystem: Chloroalkane and chloroalkene degradation